SRR9220682.asm1 (Gibbons-Lab/2021_microbiome_course_data): Valine, leucine and isoleucine degradation
Organism: an organism or community that the file does not name
3 reactions and 2 genes.
The model file names no subsystems; reactions are grouped by the subsystem or pathway that their identifiers have in BiGG, VMH, KEGG or MetaCyc, so a group may be only a fragment of its pathway.

reaction | equation | compartment | EC | gene rule | PMID
2-oxoisovalerate dehydrogenase (acylating; 4-methyl-2-oxopentaoate) | 4-Methyl-2-oxopentanoate + CoA + NAD+ <=> CO2 + Isovaleryl-CoA + NADH | cytosol | 1.2.1.25 | k141_68_170 or k141_96_239 | -
2-oxoisovalerate dehydrogenase (acylating; 3-methyl-2-oxobutanoate) | 3-Methyl-2-oxobutanoate + CoA + NAD+ => CO2 + Isobutyryl-CoA + NADH | cytosol | 1.2.1.25 | k141_68_170 or k141_96_239 | -
2-oxoisovalerate dehydrogenase (acylating; 3-methyl-2-oxopentanoate) | (S)-3-Methyl-2-oxopentanoate + CoA + NAD+ => 2-Methylbutanoyl-CoA + CO2 + NADH | cytosol | 1.2.1.25 | k141_68_170 or k141_96_239 | -